Pathway: Nitrogen cycle - Enterobacter sp. PGRG2
KEGG pathway enj01310
Organism: Enterobacter sp. PGRG2 (Prokaryotes > Bacteria > Enterobacteria > Enterobacter)
Projected from a reference pathway through KEGG orthologs, so not all of it need apply to this organism.
Class: Pathway map

This map is essentially the same as map00910 Nitrogen metabolism, but an emphasis here is how chemical compounds are transformed as a biogeochemical cycle and how different microorganisms are involved in specific transformation processes represented by KEGG module M numbers. They include: nitrogen fixation of converting atmospheric nitrogen to ammonia by diazotrophs, such as Rhizobium and Klebsiella, nitrification or oxidation of ammonia to nitrite and nitrate by denitrifying bacteria, such as Nitrosospira, denitrification or reduction of nitrate ultimately to molecular nitrogen by denitrifying bacteria, such as Pseudomonas, dissimilatory nitrate reduction from nitrate to ammonia by many bacteria including Enterobacteria, and annamox or anaerobic ammonium oxidation for conversion of nitrite and ammonium ion directly to molecular nitrogen by certain Planctomycetota. In the nitrogen cycle, eukaryotes are involved only in the energy-consuming assimilatory nitrate reduction. More details of organism groups responsible for each transformation step can be viewed from Taxonomy mapping.

Dissimilatory nitrate reduction, nitrate => ammonia (module M00530, complete in this genome)
1) Nitrate => Nitrite. Nitrite + Acceptor + H2O <=> Nitrate + Reduced acceptor (R00798, EC 1.7.99.-). Catalysed by nitrate reductase / nitrite oxidoreductase, alpha subunit: QRD42_15610; nitrate reductase / nitrite oxidoreductase, beta subunit: narH (QRD42_15605); assimilatory nitrate reductase catalytic subunit: QRD42_15640; nitrate reductase gamma subunit: narI (QRD42_15595). Alternatively: Nitrate + Hydroquinone <=> Nitrite + Quinone + H2O (R09497, EC 1.7.5.1). Catalysed by nitrate reductase / nitrite oxidoreductase, alpha subunit: QRD42_15610; nitrate reductase / nitrite oxidoreductase, beta subunit: narH; nitrate reductase gamma subunit: narI.
2) Nitrite => Ammonia. Ammonia + 3 NAD+ + 2 H2O <=> Nitrite + 3 NADH + 3 H+ (R00787, EC 1.7.1.15, 1.7.1.4). Catalysed by nitrite reductase [NAD(P)H]: nirB (QRD42_15645); nitrite reductase (NADH) large subunit: nirB (QRD42_03395); nitrite reductase (NADH) small subunit: nirD (QRD42_03400).

Modules complete in this genome
- Assimilatory nitrate reduction, nitrate => ammonia (M00531)
- Dissimilatory nitrate reduction, nitrate => ammonia (M00530)
